One subsystem of SRR9205562.asm1 (Gibbons-Lab/2021_microbiome_course_data), a genome-scale metabolic model of an organism or community that the file does not name: 14 reactions and 11 genes.
The model file names no subsystems; reactions are grouped by the subsystem or pathway that their identifiers have in BiGG, VMH, KEGG or MetaCyc, so a group may be only a fragment of its pathway.

- Agmatine + H2O -> N-Carbamoylputrescine + Ammonium in the cytosol. Agmatine deaminase (EC 3.5.3.12), encoded by k141_58_24.
- N-Carbamoylputrescine + 2 H2O + H+ -> Bicarbonate + Ammonium + Putrescine in the cytosol. N-carbamoylputrescine amidohydrolase, encoded by k141_58_25.
- Allantoin + H2O -> Allantoate + H+ in the cytosol. Allantoinase (EC 3.5.2.5), encoded by k141_93_46 or k141_9_62.
- CO2 + 5,10-Methylenetetrahydrofolate + NADH + Ammonium -> Glycine + NAD+ + 5,6,7,8-Tetrahydrofolate in the cytosol. Glycine cleavage system, cytosol (EC 1.4.4.2, 1.8.1.4, 2.1.2.10), encoded by k141_30_99.
- H+ + NADH + 2 Nitric oxide -> H2O + Nitrous oxide + NAD+ in the cytosol. NADH:flavorubredoxin oxidoreductase (EC 1.7.1.14), encoded by k141_11_216.
- H+ + Nitrous oxide + NADH -> H2O + Nitrogen + NAD+ in the cytosol. Nitrous oxide reductase (nadh) (EC 1.7.99.6), encoded by k141_87_286.
- 5 H+ + 3 NADPH + Nitrite -> 2 H2O + 3 NADP+ + Ammonium in the cytosol. Nitrite Reductase (NADPH) (EC 1.7.1.4), encoded by k141_95_52.
- 2 H+ [periplasm] + Nitrite [periplasm] + 3 Ubiquinol-8 [cytosol] -> 2 H2O [periplasm] + Ammonium [periplasm] + 3 Ubiquinone-8 [cytosol]. Nitrite Reductase (Ubiquinole-8, periplasm), encoded by k141_90_100.
- 2 H+ [periplasm] + 3 Menaquinol 8 [cytosol] + Nitrite [periplasm] -> 2 H2O [periplasm] + 3 Menaquinone 8 [cytosol] + Ammonium [periplasm]. Nitrite Reductase (Menaquinole-8, periplasm), encoded by k141_90_100.
- 4 H+ + 3 NADH + Nitrite -> H2O + 3 NAD+ + Ammonium hydroxide in the cytosol. Nitrite reductase (NADH), encoded by k141_95_52.
- 4 H+ + 3 NADPH + Nitrite -> H2O + 3 NADP+ + Ammonium hydroxide in the cytosol. Nitrite reductase (NADPH) (EC 1.7.1.4), encoded by k141_95_52.
- H2O + 2 H+ + (-)-Ureidoglycolate -> CO2 + Glyoxylate + 2 Ammonium in the cytosol. Ureidoglycolate hydrolase (EC 3.5.1.116, 3.5.3.19), no gene assigned.
- L-Glutamate + H2O + NAD+ <-> 2-Oxoglutarate + 2 H+ + NADH + Ammonia in the cytosol. Glutamate dehydrogenase (NAD) (EC 1.4.1.2, 1.4.1.3, 1.4.1.4), encoded by k141_44_55.
- 2-Oxoglutarate + 2 Reduced ferredoxin + L-Glutamine + 2 H+ -> 2 Oxidized ferredoxin + 2 L-Glutamate in the cytosol. L-glutamate ferredoxin oxidoreductase (EC 1.4.7.1), encoded by k141_87_110.

Genes: k141_58_24, k141_93_46, k141_9_62, k141_58_25, k141_44_55, k141_87_110, k141_30_99, k141_87_286, k141_11_216, k141_95_52, k141_90_100

Subsystem: Nitrogen metabolism